Vitamins and Cofactor Biosynthesis in an organism or community that the file does not name
Subsystem of SRR9275246.asm1 (Gibbons-Lab/2021_microbiome_course_data), a genome-scale metabolic model of an organism or community that the file does not name. It holds 5 reactions and 1 gene.
The model file names no subsystems; reactions are grouped by the subsystem or pathway that their identifiers have in BiGG, VMH, KEGG or MetaCyc, so a group may be only a fragment of its pathway.

- 4-Amino-5-hydroxymethyl-2-methylpyrimidine + CTP => 4-Amino-2-methyl-5-phosphomethylpyrimidine + CDP + H+ in the cytosol. Hydroxymethylpyrimidine kinase (CTP), encoded by k141_30_93. MetaNetX MNXR143165.
- 4-Amino-5-hydroxymethyl-2-methylpyrimidine + UTP => 4-Amino-2-methyl-5-phosphomethylpyrimidine + H+ + UDP in the cytosol. Hydroxymethylpyrimidine kinase (UTP), encoded by k141_30_93. MetaNetX MNXR143166.
- 4-Amino-5-hydroxymethyl-2-methylpyrimidine + GTP => 4-Amino-2-methyl-5-phosphomethylpyrimidine + GDP + H+ in the cytosol. Hydroxymethylpyrimidine kinase (GTP), encoded by k141_30_93. MetaNetX MNXR143167.
- D-4'-Phosphopantothenate + CTP + L-Cysteine => N-((R)-4-Phosphopantothenoyl)-L-cysteine + CDP + H+ + Phosphate in the cytosol. Phosphopantothenate-cysteine ligase (EC 6.3.2.5), no gene assigned. MetaNetX MNXR103118.
- 3 Menaquinone 8 + Protoporphyrinogen IX => 3 Menaquinol 8 + Protoporphyrin in the cytosol. Protoporphyrinogen oxidase (anaerobic, menaquinone), no gene assigned. Rhea 30575, 30576; MetaNetX MNXR103129.